AGORA2 Anaerococcus lactolyticus S7 1 13: Starch and sucrose metabolism
Organism: Anaerococcus lactolyticus S7 1 13
8 reactions and 6 genes.

1. Amylomaltase (maltotriose) (AMALT1), EC 2.4.1.25
   Maltose + maltotriose → D-glucose + Maltotetraose  (cytosol)
   Genes: HMPREF1630_RS00580

2. Amylomaltase (maltotetraose) (AMALT2), EC 2.4.1.25
   Maltose + Maltotetraose → D-glucose + maltopentaose  (cytosol)
   Genes: HMPREF1630_RS00580

3. Amylomaltase (maltopentaose) (AMALT3), EC 2.4.1.25
   Maltose + maltopentaose → D-glucose + Maltohexaose  (cytosol)
   Genes: HMPREF1630_RS00580

4. Amylomaltase (maltohexaose) (AMALT4), EC 2.4.1.25
   Maltose + Maltohexaose → D-glucose + maltoheptaose  (cytosol)
   Genes: HMPREF1630_RS00580

5. glycogen synthase (ADPGlc) (GLCS1), EC 2.4.1.21
   ADP alpha-D-glucoside(2-) → ADP + Glycogen + H+  (cytosol)
   Genes: HMPREF1630_RS08565

6. glycogen phosphorylase (GLCP)
   Glycogen + phosphate → D-Glucose 1-phosphate  (cytosol)
   Genes: HMPREF1630_RS08570 or HMPREF1630_RS02905

7. maltose-6-phosphate hydrolase (MALT6PH), EC 3.2.1.122
   H2O + Maltose 6-phosphate → D-Glucose 6-phosphate + D-glucose  (cytosol)
   Genes: HMPREF1630_RS00515

8. maltose O-acetyltransferase (MALTATr), EC 2.3.1.79
   Acetyl-CoA + Maltose ⇌ Acetyl-maltose + CoA  (cytosol)
   Genes: HMPREF1630_RS01540